One subsystem of AGORA2 Salmonella enterica subsp enterica serovar Enteritidis str CDC 2010K 0895, a genome-scale metabolic model of Salmonella enterica subsp enterica serovar Enteritidis str CDC 2010K 0895, version 2.01: 404 reactions (part 1 of 2).

1. (S)-propane-1,2-diol diffusion extracellular to periplasm
   (S)-propane-1,2-diol [extracellular space] ⇌ (S)-propane-1,2-diol [periplasm]

2. S-Propane-1,2-diol facilitated transport, periplasmatic
   (S)-propane-1,2-diol [periplasm] ⇌ (S)-propane-1,2-diol [cytosol]

3. 1,5-Diaminopentane diffusion extracellular to periplasm
   1,5-Diaminopentane [extracellular space] ⇌ 1,5-Diaminopentane [periplasm]

4. Lysine/Cadaverine antiporter, periplasmatic
   1,5-Diaminopentane [cytosol] + H+ [periplasm] + L-lysine [periplasm] ⇌ 1,5-Diaminopentane [periplasm] + H+ [cytosol] + L-lysine [cytosol]

5. L-lysine reversible transport via proton symport, periplasmatic
   H+ [periplasm] + L-lysine [periplasm] ⇌ H+ [cytosol] + L-lysine [cytosol]

6. L-lysine transport out via proton antiport (cytoplasm to extracellular), periplasmatic
   H+ [periplasm] + L-lysine [cytosol] → H+ [cytosol] + L-lysine [periplasm]

7. L-lysine diffusion extracellular to periplasm
   L-lysine [extracellular space] ⇌ L-lysine [periplasm]

8. 1,5-Diaminopentane (cadaverine) export, periplasmatic
   1,5-Diaminopentane [cytosol] → 1,5-Diaminopentane [periplasm]

9. 2-Dehydro-3-deoxy-D-gluconate diffusion extracellular to periplasm
   2-Dehydro-3-deoxy-D-gluconate [extracellular space] ⇌ 2-Dehydro-3-deoxy-D-gluconate [periplasm]

10. 2-dehydro-3-deoxy-D-gluconate transport via proton symport, reversible, periplasmatic
   2-Dehydro-3-deoxy-D-gluconate [periplasm] + H+ [periplasm] ⇌ 2-Dehydro-3-deoxy-D-gluconate [cytosol] + H+ [cytosol]

11. 2-Demethylmenaquinone 8 diffusion extracellular to periplasm
   2-Demethylmenaquinone 8 [extracellular space] ⇌ 2-Demethylmenaquinone 8 [periplasm]

12. 2-Demethylmenaquinone 8 uptake via ABC transporter, periplasmatic
   2-Demethylmenaquinone 8 [periplasm] + ATP [cytosol] + H2O [cytosol] → 2-Demethylmenaquinone 8 [cytosol] + ADP [cytosol] + H+ [cytosol] + phosphate [cytosol]

13. (3,4-dihydroxyphenyl)acetate diffusion extracellular to periplasm
   (3,4-dihydroxyphenyl)acetate [extracellular space] ⇌ (3,4-dihydroxyphenyl)acetate [periplasm]

14. (3,4-dihydroxyphenyl)acetate transport in via proton symport reversible, periplasmatic
   (3,4-dihydroxyphenyl)acetate [periplasm] + H+ [periplasm] ⇌ (3,4-dihydroxyphenyl)acetate [cytosol] + H+ [cytosol]

15. L-dopa diffusion extracellular to periplasm
   L-dopa [extracellular space] ⇌ L-dopa [periplasm]

16. L-Dopa/Dopamine antiport, periplasmatic
   L-dopa [periplasm] + Dopamine [cytosol] ⇌ L-dopa [cytosol] + Dopamine [periplasm]

17. Dopamine diffusion extracellular to periplasm
   Dopamine [extracellular space] ⇌ Dopamine [periplasm]

18. 3-Hydroxyphenylacetate diffusion extracellular to periplasm
   3-Hydroxyphenylacetate [extracellular space] ⇌ 3-Hydroxyphenylacetate [periplasm]

19. 3-Hydroxyphenylacetate transport in via proton symport reversible, periplasmatic
   3-Hydroxyphenylacetate [periplasm] + H+ [periplasm] ⇌ 3-Hydroxyphenylacetate [cytosol] + H+ [cytosol]

20. 4-Aminobutanoate diffusion extracellular to periplasm
   4-Aminobutanoate [extracellular space] ⇌ 4-Aminobutanoate [periplasm]

21. Transport of 4-Aminobutyrate  via Proton Symport, Reversible, periplasmatic
   4-Aminobutanoate [periplasm] + H+ [periplasm] ⇌ 4-Aminobutanoate [cytosol] + H+ [cytosol]

22. 5-aminosalicylic acid (Mesalamine) diffusion extracellular to periplasm
   5-Aminosalicylic Acid (Mesalamine) [extracellular space] ⇌ 5-Aminosalicylic Acid (Mesalamine) [periplasm]

23. 5-aminosalicylic acid permease, periplasmatic
   5-Aminosalicylic Acid (Mesalamine) [periplasm] ⇌ 5-Aminosalicylic Acid (Mesalamine) [cytosol]

24. 5-Fluorouracil diffusion extracellular to periplasm
   5-Fluorouracil [extracellular space] ⇌ 5-Fluorouracil [periplasm]

25. 5-Fluorouracil transport via Faciliated Diffusion, periplasmatic
   5-Fluorouracil [periplasm] ⇌ 5-Fluorouracil [cytosol]

26. 7-Aminoclonazepam diffusion extracellular to periplasm
   7-Aminoclonazepam [extracellular space] ⇌ 7-Aminoclonazepam [periplasm]

27. N-Acetyl-5-Aminosalicylic Acid permease, periplasmatic
   N-Acetyl-5-Aminosalicylic Acid [cytosol] ⇌ N-Acetyl-5-Aminosalicylic Acid [periplasm]

28. N-Acetyl-5-Aminosalicylic Acid diffusion extracellular to periplasm
   N-Acetyl-5-Aminosalicylic Acid [extracellular space] ⇌ N-Acetyl-5-Aminosalicylic Acid [periplasm]

29. acetaldehyde diffusion extracellular to periplasm
   Acetaldehyde [extracellular space] ⇌ Acetaldehyde [periplasm]

30. Acetaldehyde Reversible Transport, periplasmatic
   Acetaldehyde [periplasm] ⇌ Acetaldehyde [cytosol]

31. N-acetyl-D-glucosamine diffusion extracellular to periplasm
   N-acetyl-D-glucosamine [extracellular space] ⇌ N-acetyl-D-glucosamine [periplasm]

32. N-acetylglucosamine transport via proton symport irreversible, periplasmatic
   N-acetyl-D-glucosamine [periplasm] + H+ [periplasm] → N-acetyl-D-glucosamine [cytosol] + H+ [cytosol]

33. N-Acetyl-D-glucosamine transport via PEP:Pyr PTS, periplasmatic
   N-acetyl-D-glucosamine [periplasm] + Phosphoenolpyruvate [cytosol] → N-acetyl-D-glucosamine 6-phosphate(2-) [cytosol] + Pyruvate [cytosol]

34. Transport of Pyruvate Reversible via Proton Symport, periplasmatic
   H+ [periplasm] + Pyruvate [periplasm] ⇌ H+ [cytosol] + Pyruvate [cytosol]

35. N-Acetylisoniazid permease, periplasmatic
   N-Acetylisoniazid [cytosol] ⇌ N-Acetylisoniazid [periplasm]

36. N-Acetylisoniazid diffusion extracellular to periplasm
   N-Acetylisoniazid [extracellular space] ⇌ N-Acetylisoniazid [periplasm]

37. N-acetylneuraminate diffusion extracellular to periplasm
   N-acetylneuraminate [extracellular space] ⇌ N-acetylneuraminate [periplasm]

38. N-acetylneuraminic acid uptake via ABC transporter, periplasmatic
   N-acetylneuraminate [periplasm] + ATP [cytosol] + H2O [cytosol] → N-acetylneuraminate [cytosol] + ADP [cytosol] + H+ [cytosol] + phosphate [cytosol]

39. acetate diffusion extracellular to periplasm
   Acetate [extracellular space] ⇌ Acetate [periplasm]

40. acetate transporter, periplasmatic
   Acetate [periplasm] ⇌ Acetate [cytosol]

41. Adenine diffusion extracellular to periplasm
   Adenine [extracellular space] ⇌ Adenine [periplasm]

42. Adenosylcobalamin diffusion extracellular to periplasm
   Adenosylcobalamin [extracellular space] ⇌ Adenosylcobalamin [periplasm]

43. Adenosylcobalamin transport via ABC system, periplasmatic
   Adenosylcobalamin [periplasm] + ATP [cytosol] + H2O [cytosol] → Adenosylcobalamin [cytosol] + ADP [cytosol] + H+ [cytosol] + phosphate [cytosol]

44. Release of B12 by SIMPle Diffusion, periplasmatic
   Adenosylcobalamin [cytosol] → Adenosylcobalamin [periplasm]

45. 2-Oxoglutarate diffusion extracellular to periplasm
   2-Oxoglutarate [extracellular space] ⇌ 2-Oxoglutarate [periplasm]

46. 2-oxoglutarate reversible transport via symport, periplasmatic
   2-Oxoglutarate [periplasm] + H+ [periplasm] ⇌ 2-Oxoglutarate [cytosol] + H+ [cytosol]

47. L-alanyl-L-aspartate diffusion extracellular to periplasm
   L-alanyl-L-aspartate [extracellular space] ⇌ L-alanyl-L-aspartate [periplasm]

48. L-alanyl-L-aspartate transport via ABC system, periplasmatic
   L-alanyl-L-aspartate [periplasm] + ATP [cytosol] + H2O [cytosol] → ADP [cytosol] + L-alanyl-L-aspartate [cytosol] + H+ [cytosol] + phosphate [cytosol]

49. L-alanyl-L-glutamine diffusion extracellular to periplasm
   L-alanyl-L-glutamine [extracellular space] ⇌ L-alanyl-L-glutamine [periplasm]

50. L-alanyl-L-glutamine transport via ABC system, periplasmatic
   L-alanyl-L-glutamine [periplasm] + ATP [cytosol] + H2O [cytosol] → ADP [cytosol] + L-alanyl-L-glutamine [cytosol] + H+ [cytosol] + phosphate [cytosol]

51. L-alanyl-L-glutamate diffusion extracellular to periplasm
   L-alanyl-L-glutamate [extracellular space] ⇌ L-alanyl-L-glutamate [periplasm]

52. L-alanyl-L-glutamate transport via ABC system, periplasmatic
   L-alanyl-L-glutamate [periplasm] + ATP [cytosol] + H2O [cytosol] → ADP [cytosol] + L-alanyl-L-glutamate [cytosol] + H+ [cytosol] + phosphate [cytosol]

53. L-alanylglycine diffusion extracellular to periplasm
   L-alanylglycine [extracellular space] ⇌ L-alanylglycine [periplasm]

54. L-alanylglycine transport via ABC system, periplasmatic
   L-alanylglycine [periplasm] + ATP [cytosol] + H2O [cytosol] → ADP [cytosol] + L-alanylglycine [cytosol] + H+ [cytosol] + phosphate [cytosol]

55. L-alanyl-L-histidine diffusion extracellular to periplasm
   L-alanyl-L-histidine [extracellular space] ⇌ L-alanyl-L-histidine [periplasm]

56. L-alanyl-L-histidine transport via ABC system, periplasmatic
   L-alanyl-L-histidine [periplasm] + ATP [cytosol] + H2O [cytosol] → ADP [cytosol] + L-alanyl-L-histidine [cytosol] + H+ [cytosol] + phosphate [cytosol]

57. L-alanyl-L-leucine diffusion extracellular to periplasm
   L-alanyl-L-leucine [extracellular space] ⇌ L-alanyl-L-leucine [periplasm]

58. L-alanyl-L-leucine transport via ABC system, periplasmatic
   L-alanyl-L-leucine [periplasm] + ATP [cytosol] + H2O [cytosol] → ADP [cytosol] + L-alanyl-L-leucine [cytosol] + H+ [cytosol] + phosphate [cytosol]

59. L-alanyl-L-threonine diffusion extracellular to periplasm
   L-alanyl-L-threonine [extracellular space] ⇌ L-alanyl-L-threonine [periplasm]

60. L-alanyl-L-threonine transport via ABC system, periplasmatic
   L-alanyl-L-threonine [periplasm] + ATP [cytosol] + H2O [cytosol] → ADP [cytosol] + L-alanyl-L-threonine [cytosol] + H+ [cytosol] + phosphate [cytosol]

61. D-alanine diffusion extracellular to periplasm
   D-alanine [extracellular space] ⇌ D-alanine [periplasm]

62. D-Alanine Transport via Proton Symport, periplasmatic
   D-alanine [periplasm] + H+ [periplasm] ⇌ D-alanine [cytosol] + H+ [cytosol]

63. L-alanine diffusion extracellular to periplasm
   L-alanine [extracellular space] ⇌ L-alanine [periplasm]

64. Transport of Alanine via Pat4, periplasmatic
   L-alanine [periplasm] ⇌ L-alanine [cytosol]

65. L-alanine transport in via proton symport, periplasmatic
   L-alanine [periplasm] + H+ [periplasm] → L-alanine [cytosol] + H+ [cytosol]

66. Allantoin diffusion extracellular to periplasm
   Allantoin [extracellular space] ⇌ Allantoin [periplasm]

67. Allatoin transport in via proton symport, periplasmatic
   Allantoin [periplasm] + H+ [periplasm] ⇌ Allantoin [cytosol] + H+ [cytosol]

68. 7-Amino Nitrozepam diffusion extracellular to periplasm
   7-Amino Nitrozepam [extracellular space] ⇌ 7-Amino Nitrozepam [periplasm]

69. L-arabinose diffusion extracellular to periplasm
   L-arabinose [extracellular space] ⇌ L-arabinose [periplasm]

70. L-arabinose transport via ABC system, periplasmatic, EC 3.6.3.17
   L-arabinose [periplasm] + ATP [cytosol] + H2O [cytosol] → ADP [cytosol] + L-arabinose [cytosol] + H+ [cytosol] + phosphate [cytosol]

71. Arbutin diffusion extracellular to periplasm
   Arbutin [extracellular space] ⇌ Arbutin [periplasm]

72. arbutin transport via PEP:Pyr PTS, periplasmatic
   Arbutin [periplasm] + Phosphoenolpyruvate [cytosol] → Arbutin 6-phosphate [cytosol] + Pyruvate [cytosol]

73. L-arginine diffusion extracellular to periplasm
   L-arginine [extracellular space] ⇌ L-arginine [periplasm]

74. Y+Lat2 Utilized Transport, periplasmatic
   L-arginine [periplasm] + Ornithine [cytosol] ⇌ L-arginine [cytosol] + Ornithine [periplasm]

75. ornithine transport via ABC system, periplasmatic, EC 3.6.3.21
   ATP [cytosol] + H2O [cytosol] + Ornithine [periplasm] → ADP [cytosol] + H+ [cytosol] + Ornithine [cytosol] + phosphate [cytosol]

76. orntithine reversible transport in via proton symport, periplasmatic
   H+ [periplasm] + Ornithine [periplasm] ⇌ H+ [cytosol] + Ornithine [cytosol]

77. putrescine/ornithine antiporter, periplasmatic
   Ornithine [cytosol] + Putrescine [periplasm] ⇌ Ornithine [periplasm] + Putrescine [cytosol]

78. Ornithine diffusion extracellular to periplasm
   Ornithine [extracellular space] ⇌ Ornithine [periplasm]

79. L-aspartate diffusion extracellular to periplasm
   L-aspartate [extracellular space] ⇌ L-aspartate [periplasm]

80. L-aspartate transport via ABC system, periplasmatic, EC 3.6.3.21
   L-aspartate [periplasm] + ATP [cytosol] + H2O [cytosol] → ADP [cytosol] + L-aspartate [cytosol] + H+ [cytosol] + phosphate [cytosol]

81. Aspartate transport via proton symport (2 H) irreversible, periplasmatic
   L-aspartate [periplasm] + 2 H+ [periplasm] → L-aspartate [cytosol] + 2 H+ [cytosol]

82. L-asparate transport via proton symport (3 H), periplasmatic
   L-aspartate [periplasm] + 3 H+ [periplasm] → L-aspartate [cytosol] + 3 H+ [cytosol]

83. (R)-3-hydroxybutyrate diffusion extracellular to periplasm
   (R)-3-hydroxybutyrate [extracellular space] ⇌ (R)-3-hydroxybutyrate [periplasm]

84. Transport of (R)-3-hydroxybutanoate [extraorganism-cytosol](passive), periplasmatic
   (R)-3-hydroxybutyrate [periplasm] ⇌ (R)-3-hydroxybutyrate [cytosol]

85. Benzamide transport via proton symport, periplasm
   Benzamide [periplasm] + H+ [periplasm] ⇌ Benzamide [cytosol] + H+ [cytosol]

86. beta-glucuronidase reaction product export Benzoate, periplasmatic
   benzoate [cytosol] → benzoate [periplasm]

87. benzoate diffusion extracellular to periplasm
   benzoate [extracellular space] ⇌ benzoate [periplasm]

88. calcium(2+) diffusion extracellular to periplasm, EC 3.6.3.8
   calcium(2+) [extracellular space] ⇌ calcium(2+) [periplasm]

89. Calcium transport via proton antiport, irreversible, periplasmatic
   calcium(2+) [periplasm] + H+ [cytosol] → calcium(2+) [cytosol] + H+ [periplasm]

90. Cob(I)alamin diffusion extracellular to periplasm
   Cob(I)alamin [extracellular space] ⇌ Cob(I)alamin [periplasm]

91. Cob(1)alamin transport via ABC system, periplasmatic, EC 3.6.3.33
   ATP [cytosol] + Cob(I)alamin [periplasm] + H2O [cytosol] → ADP [cytosol] + Cob(I)alamin [cytosol] + H+ [cytosol] + phosphate [cytosol]

92. Cobalamin secretion, periplasmatic
   Cob(I)alamin [cytosol] → Cob(I)alamin [periplasm]

93. Cob(II)alamin diffusion extracellular to periplasm
   Cob(II)alamin [extracellular space] ⇌ Cob(II)alamin [periplasm]

94. Cob(II)alamin transport via ABC system, periplasmatic
   ATP [cytosol] + Cob(II)alamin [periplasm] + H2O [cytosol] → ADP [cytosol] + Cob(II)alamin [cytosol] + H+ [cytosol] + phosphate [cytosol]

95. cadmium transport out via ABC system, periplasmatic
   ATP [cytosol] + Cadmium [cytosol] + H2O [cytosol] → ADP [cytosol] + Cadmium [periplasm] + H+ [cytosol] + phosphate [cytosol]

96. Cadmium diffusion extracellular to periplasm
   Cadmium [extracellular space] ⇌ Cadmium [periplasm]

97. L-cysteinylglycine diffusion extracellular to periplasm
   L-cysteinylglycine [extracellular space] ⇌ L-cysteinylglycine [periplasm]

98. L-cysteinylglycine transport via ABC system, periplasmatic
   ATP [cytosol] + L-cysteinylglycine [periplasm] + H2O [cytosol] → ADP [cytosol] + L-cysteinylglycine [cytosol] + H+ [cytosol] + phosphate [cytosol]

99. Chloramphenicol diffusion extracellular to periplasm
   Chloramphenicol [extracellular space] ⇌ Chloramphenicol [periplasm]

100. Citrate diffusion extracellular to periplasm
   Citrate [extracellular space] ⇌ Citrate [periplasm]

101. citrate transport in via proton symport, periplasmatic
   Citrate [periplasm] + H+ [periplasm] → Citrate [cytosol] + H+ [cytosol]

102. Citrate transport via succinate antiport, periplasmatic
   Citrate [periplasm] + Succinate [cytosol] ⇌ Citrate [cytosol] + Succinate [periplasm]

103. succinate transport via proton symport (2 H), periplasmatic
   2 H+ [periplasm] + Succinate [periplasm] → 2 H+ [cytosol] + Succinate [cytosol]

104. Succinate transport via diffusion, periplasmatic
   Succinate [cytosol] ⇌ Succinate [periplasm]

105. Succintate transport via proton symport (3 H), periplasmatic
   3 H+ [periplasm] + Succinate [periplasm] → 3 H+ [cytosol] + Succinate [cytosol]

106. Succinate diffusion extracellular to periplasm
   Succinate [extracellular space] ⇌ Succinate [periplasm]

107. Chloride diffusion extracellular to periplasm
   Chloride [extracellular space] ⇌ Chloride [periplasm]

108. Major Facilitator(MFS) TCDB:2.A.1.14.6, periplasmatic
   Chloride [periplasm] ⇌ Chloride [cytosol]

109. carbon dioxide diffusion extracellular to periplasm
   CO2 [extracellular space] ⇌ CO2 [periplasm]

110. CO2 Transporter via Diffusion, periplasmatic
   CO2 [periplasm] ⇌ CO2 [cytosol]

111. Co2+ diffusion extracellular to periplasm
   Co2+ [extracellular space] ⇌ Co2+ [periplasm]

112. cobalt transport in/out via permease (no H+), periplasmatic
   Co2+ [cytosol] ⇌ Co2+ [periplasm]

113. L-Carnitine diffusion extracellular to periplasm
   L-Carnitine [extracellular space] ⇌ L-Carnitine [periplasm]

114. Carnitine/butyrobetaine antiporter, periplasmatic
   L-Carnitine [periplasm] + gamma-butyrobetaine [cytosol] ⇌ L-Carnitine [cytosol] + gamma-butyrobetaine [periplasm]

115. gamma-butyrobetaine diffusion extracellular to periplasm
   gamma-butyrobetaine [extracellular space] ⇌ gamma-butyrobetaine [periplasm]

116. cytosine diffusion extracellular to periplasm
   cytosine [extracellular space] ⇌ cytosine [periplasm]

117. cytosine transport in via proton symport, periplasmatic
   cytosine [periplasm] + H+ [periplasm] → cytosine [cytosol] + H+ [cytosol]

118. crotonobetaine diffusion extracellular to periplasm
   crotonobetaine [extracellular space] ⇌ crotonobetaine [periplasm]

119. Crotonobetaine transport, periplasmatic
   crotonobetaine [cytosol] → crotonobetaine [periplasm]

120. Cu2+ diffusion extracellular to periplasm
   Cu2+ [extracellular space] ⇌ Cu2+ [periplasm]

121. Copper transport via ABC system, periplasmatic
   ATP [cytosol] + Cu2+ [periplasm] + H2O [cytosol] → ADP [cytosol] + Cu2+ [cytosol] + H+ [cytosol] + phosphate [cytosol]

122. Copper export via ATPase, periplasmatic
   ATP [cytosol] + Cu2+ [cytosol] + H2O [cytosol] → ADP [cytosol] + Cu2+ [periplasm] + H+ [cytosol] + phosphate [cytosol]

123. L-cysteine diffusion extracellular to periplasm
   L-cysteine [extracellular space] ⇌ L-cysteine [periplasm]

124. L-cysteine reversible transport via proton symport, periplasmatic
   L-cysteine [periplasm] + H+ [periplasm] ⇌ L-cysteine [cytosol] + H+ [cytosol]

125. Clonazepam diffusion extracellular to periplasm
   Clonazepam [extracellular space] ⇌ Clonazepam [periplasm]

126. Gemcitabine diffusion extracellular to periplasm
   Gemcitabine [extracellular space] ⇌ Gemcitabine [periplasm]

127. Cytidine Deaminase (Gemcitabine), periplasmatic
   Gemcitabine + H2O + H+ → 2,2-Difluorodeoxyuridine + Ammonium  (periplasm)

128. 2,2-Difluorodeoxyuridine diffusion extracellular to periplasm
   2,2-Difluorodeoxyuridine [extracellular space] ⇌ 2,2-Difluorodeoxyuridine [periplasm]

129. Dimethyl sulfoxide diffusion extracellular to periplasm
   Dimethyl sulfoxide [extracellular space] ⇌ Dimethyl sulfoxide [periplasm]

130. Dimethyl sulfide diffusion extracellular to periplasm
   Dimethyl sulfide [extracellular space] ⇌ Dimethyl sulfide [periplasm]

131. 2-deoxy-D-ribose diffusion extracellular to periplasm
   2-deoxy-D-ribose [extracellular space] ⇌ 2-deoxy-D-ribose [periplasm]

132. Deoxyribose transport via ABC system, periplasmatic
   ATP [cytosol] + 2-deoxy-D-ribose [periplasm] + H2O [cytosol] → ADP [cytosol] + 2-deoxy-D-ribose [cytosol] + H+ [cytosol] + phosphate [cytosol]

133. etha[c] diffusion extracellular to periplasm
   Ethanolamine [extracellular space] ⇌ Ethanolamine [periplasm]

134. Ethanolamine transport in via proton symport, periplasmatic
   Ethanolamine [periplasm] + H+ [periplasm] → Ethanolamine [cytosol] + H+ [cytosol]

135. ethanol diffusion extracellular to periplasm
   Ethanol [extracellular space] ⇌ Ethanol [periplasm]

136. ethanol reversible transport via proton symport, periplasmatic
   Ethanol [periplasm] + H+ [periplasm] ⇌ Ethanol [cytosol] + H+ [cytosol]

137. 5-Fluorocytosine diffusion extracellular to periplasm
   5-Fluorocytosine [extracellular space] ⇌ 5-Fluorocytosine [periplasm]

138. 5-fluorocytosine transport via Faciliated Diffusion, periplasmatic
   5-Fluorocytosine [periplasm] ⇌ 5-Fluorocytosine [cytosol]

139. Fe2+ diffusion extracellular to periplasm
   Fe2+ [extracellular space] ⇌ Fe2+ [periplasm]

140. iron (II) transport via ABC system, periplasmatic
   ATP [cytosol] + Fe2+ [periplasm] + H2O [cytosol] → ADP [cytosol] + Fe2+ [cytosol] + H+ [cytosol] + phosphate [cytosol]

141. Fe3+ diffusion extracellular to periplasm
   Fe3+ [extracellular space] ⇌ Fe3+ [periplasm]

142. iron (III) transport via ABC system, periplasmatic, EC 3.6.3.30
   ATP [cytosol] + Fe3+ [periplasm] + H2O [cytosol] → ADP [cytosol] + Fe3+ [cytosol] + H+ [cytosol] + phosphate [cytosol]

143. Ferrichrome diffusion extracellular to periplasm
   Ferrichrome [extracellular space] ⇌ Ferrichrome [periplasm]

144. Ferrichrome transport via ABC module, periplasmatic, EC 3.6.3.34
   ATP [cytosol] + Ferrichrome [periplasm] + H2O [cytosol] → ADP [cytosol] + Ferrichrome [cytosol] + H+ [cytosol] + phosphate [cytosol]

145. Formate diffusion extracellular to periplasm
   Formate [extracellular space] ⇌ Formate [periplasm]

146. formate transport in via proton symport, periplasmatic
   Formate [periplasm] + H+ [periplasm] ⇌ Formate [cytosol] + H+ [cytosol]

147. D-Fructose diffusion extracellular to periplasm
   D-Fructose [extracellular space] ⇌ D-Fructose [periplasm]

148. D-fructose transport via PEP:Pyr PTS, periplasmatic
   D-Fructose [periplasm] + Phosphoenolpyruvate [cytosol] → D-Fructose 1-phosphate [cytosol] + Pyruvate [cytosol]

149. L-Fucose 1-phosphate diffusion extracellular to periplasm
   L-Fucose 1-phosphate [extracellular space] ⇌ L-Fucose 1-phosphate [periplasm]

150. Fucose 1-phosphate transport via phosphate antiport, periplasmatic
   L-Fucose 1-phosphate [periplasm] + 2 phosphate [cytosol] ⇌ L-Fucose 1-phosphate [cytosol] + 2 phosphate [periplasm]

151. L-fucose diffusion extracellular to periplasm
   L-fucose [extracellular space] ⇌ L-fucose [periplasm]

152. L-fucose transport via proton symport (2 per proton), periplasmatic
   2 L-fucose [periplasm] + H+ [periplasm] ⇌ 2 L-fucose [cytosol] + H+ [cytosol]

153. Fumarate diffusion extracellular to periplasm
   Fumarate [extracellular space] ⇌ Fumarate [periplasm]

154. Fumarate transport via proton symport (2 H), periplasmatic
   Fumarate [periplasm] + 2 H+ [periplasm] → Fumarate [cytosol] + 2 H+ [cytosol]

155. fumarate reversible transport via symport, periplasmatic
   Fumarate [periplasm] + H+ [periplasm] ⇌ Fumarate [cytosol] + H+ [cytosol]

156. D-Glucose 6-phosphate diffusion extracellular to periplasm
   D-Glucose 6-phosphate [extracellular space] ⇌ D-Glucose 6-phosphate [periplasm]

157. Glucose-6-phosphate transport via phosphate antiport, periplasmatic
   D-Glucose 6-phosphate [periplasm] + 2 phosphate [cytosol] → D-Glucose 6-phosphate [cytosol] + 2 phosphate [periplasm]

158. D-Galactonate diffusion extracellular to periplasm
   D-Galactonate [extracellular space] ⇌ D-Galactonate [periplasm]

159. D-galactonate transport via proton symport, reversible, periplasmatic
   D-Galactonate [periplasm] + H+ [periplasm] ⇌ D-Galactonate [cytosol] + H+ [cytosol]

160. D-Galactarate diffusion extracellular to periplasm
   D-Galactarate [extracellular space] ⇌ D-Galactarate [periplasm]

161. galactarate transport in via proton symport, periplasmatic
   D-Galactarate [periplasm] + H+ [periplasm] ⇌ D-Galactarate [cytosol] + H+ [cytosol]

162. galactitol diffusion extracellular to periplasm
   galactitol [extracellular space] ⇌ galactitol [periplasm]

163. Galactitol transport via PEP:Pyr PTS, periplasmatic
   galactitol [periplasm] + Phosphoenolpyruvate [cytosol] → Galactitol 1-phosphate [cytosol] + Pyruvate [cytosol]

164. galacturonate transport in via proton symport, periplasmatic
   D-Galacturonate [cytosol] + H+ [cytosol] ⇌ D-Galacturonate [periplasm] + H+ [periplasm]

165. D-Galacturonate diffusion extracellular to periplasm
   D-Galacturonate [extracellular space] ⇌ D-Galacturonate [periplasm]

166. D-Galactose diffusion extracellular to periplasm
   D-Galactose [extracellular space] ⇌ D-Galactose [periplasm]

167. D-galactose transport via ABC system, periplasmatic, EC 3.6.3.17
   ATP [cytosol] + D-Galactose [periplasm] + H2O [cytosol] → ADP [cytosol] + D-Galactose [cytosol] + H+ [cytosol] + phosphate [cytosol]

168. D-Galactose Transport via Proton Symport, periplasmatic
   D-Galactose [periplasm] + 2 H+ [periplasm] ⇌ D-Galactose [cytosol] + 2 H+ [cytosol]

169. D-Glucosamine diffusion extracellular to periplasm
   D-Glucosamine [extracellular space] ⇌ D-Glucosamine [periplasm]

170. D-glucosamine transport via PEP:Pyr PTS, periplasmatic
   D-Glucosamine [periplasm] + Phosphoenolpyruvate [cytosol] → D-Glucosamine 6-phosphate [cytosol] + Pyruvate [cytosol]

171. glucosamine transport (proton symport), periplasmatic
   D-Glucosamine [periplasm] + H+ [periplasm] ⇌ D-Glucosamine [cytosol] + H+ [cytosol]

172. gamma-butyrobetaine transport, periplasmatic
   gamma-butyrobetaine [cytosol] → gamma-butyrobetaine [periplasm]

173. glycolaldehyde diffusion extracellular to periplasm
   glycolaldehyde [extracellular space] ⇌ glycolaldehyde [periplasm]

174. Glycoaldehydye reversible transport, periplasmatic
   glycolaldehyde [periplasm] ⇌ glycolaldehyde [cytosol]

175. D-gluconate diffusion extracellular to periplasm
   D-gluconate [extracellular space] ⇌ D-gluconate [periplasm]

176. D-gluconate transport via proton symport, reversible, periplasmatic
   D-gluconate [periplasm] + H+ [periplasm] ⇌ D-gluconate [cytosol] + H+ [cytosol]

177. D-glucarate(2-) diffusion extracellular to periplasm
   D-glucarate(2-) [extracellular space] ⇌ D-glucarate(2-) [periplasm]

178. glucarate transport in via proton symport, periplasmatic
   D-glucarate(2-) [periplasm] + H+ [periplasm] ⇌ D-glucarate(2-) [cytosol] + H+ [cytosol]

179. D-glucuronate diffusion extracellular to periplasm
   D-glucuronate [extracellular space] ⇌ D-glucuronate [periplasm]

180. glucuronate transport in via proton symport, periplasmatic
   D-glucuronate [periplasm] + H+ [periplasm] ⇌ D-glucuronate [cytosol] + H+ [cytosol]

181. D-glucose diffusion extracellular to periplasm
   D-glucose [extracellular space] ⇌ D-glucose [periplasm]

182. D-glucose transport via ABC system, periplasmatic, EC 3.6.3.17
   ATP [cytosol] + D-glucose [periplasm] + H2O [cytosol] → ADP [cytosol] + D-glucose [cytosol] + H+ [cytosol] + phosphate [cytosol]

183. D-glucose transport via PEP:Pyr PTS, periplasmatic
   D-glucose [periplasm] + Phosphoenolpyruvate [cytosol] → D-Glucose 6-phosphate [cytosol] + Pyruvate [cytosol]

184. D-glucose transport in via proton symport, periplasmatic
   D-glucose [periplasm] + H+ [periplasm] → D-glucose [cytosol] + H+ [cytosol]

185. L-glutamine diffusion extracellular to periplasm
   L-glutamine [extracellular space] ⇌ L-glutamine [periplasm]

186. L-glutamine transport via ABC system, periplasmatic, EC 3.6.3.21
   ATP [cytosol] + L-glutamine [periplasm] + H2O [cytosol] → ADP [cytosol] + L-glutamine [cytosol] + H+ [cytosol] + phosphate [cytosol]

187. L-glutamate diffusion extracellular to periplasm
   L-glutamate [extracellular space] ⇌ L-glutamate [periplasm]

188. L-glutamate transport via ABC system, periplasmatic, EC 3.6.3.21
   ATP [cytosol] + L-glutamate [periplasm] + H2O [cytosol] → ADP [cytosol] + L-glutamate [cytosol] + H+ [cytosol] + phosphate [cytosol]

189. L-glutamate transport via proton symport, reversible, periplasmatic
   L-glutamate [periplasm] + H+ [periplasm] ⇌ L-glutamate [cytosol] + H+ [cytosol]

190. Major Facilitator (Mfs) Tcdb:2.A.18.6.3, periplasmatic
   L-glutamate [periplasm] + Sodium [periplasm] → L-glutamate [cytosol] + Sodium [cytosol]

191. Glycyl-L-asparagine diffusion extracellular to periplasm
   Glycyl-L-asparagine [extracellular space] ⇌ Glycyl-L-asparagine [periplasm]

192. Glycyl-L-asparagine transport via ABC system, periplasmatic
   ATP [cytosol] + Glycyl-L-asparagine [periplasm] + H2O [cytosol] → ADP [cytosol] + Glycyl-L-asparagine [cytosol] + H+ [cytosol] + phosphate [cytosol]

193. Glycyl-L-aspartate diffusion extracellular to periplasm
   Glycyl-L-aspartate [extracellular space] ⇌ Glycyl-L-aspartate [periplasm]

194. Glycyl-L-aspartate transport via ABC system, periplasmatic
   ATP [cytosol] + Glycyl-L-aspartate [periplasm] + H2O [cytosol] → ADP [cytosol] + Glycyl-L-aspartate [cytosol] + H+ [cytosol] + phosphate [cytosol]

195. glycine betaine diffusion extracellular to periplasm
   glycine betaine [extracellular space] ⇌ glycine betaine [periplasm]

196. Glycine betaine transport via ABC system, periplasmatic
   ATP [cytosol] + glycine betaine [periplasm] + H2O [cytosol] → ADP [cytosol] + glycine betaine [cytosol] + H+ [cytosol] + phosphate [cytosol]

197. Glycerol 3-phosphate diffusion extracellular to periplasm
   Glycerol 3-phosphate [extracellular space] ⇌ Glycerol 3-phosphate [periplasm]

198. sn-Glycerol 3-phosphate transport via ABC system, periplasmatic, EC 3.6.3.20
   ATP [cytosol] + Glycerol 3-phosphate [periplasm] + H2O [cytosol] → ADP [cytosol] + Glycerol 3-phosphate [cytosol] + H+ [cytosol] + phosphate [cytosol]

Subsystem: Transport, periplasmatic